One subsystem of iSS724 (opencobra/m_model_collection), a genome-scale metabolic model of an organism or community that the file does not name: 151 reactions.
The model file names no subsystems; reactions are grouped by the subsystem or pathway that their identifiers have in BiGG, VMH, KEGG or MetaCyc, so a group may be only a fragment of its pathway.

1. MIPL
   TRExt [extracellular] → AATRE6P [cytoplasm]

2. URODa
   Uroporphyrinogen I [compartment I] → 4 CO2 [cytoplasm] + Coproporphyrinogen I [compartment I]

3. SP
   LCCAxt [extracellular] → LCCA [cytoplasm]

4. ACLTRA
   ETHAMxt [extracellular] → ETHAM [cytoplasm]

5. CARTRA12
   AMGxt [extracellular] ⇌ AMG [cytoplasm]

6. CARTRA13
   SORxt [extracellular] ⇌ SOR [cytoplasm]

7. CARTRA14
   ARABxt [extracellular] ⇌ ARAB [cytoplasm]

8. CARTRA19
   GLxt [extracellular] ⇌ GL [cytoplasm]

9. CARTRA28
   XYLxt [extracellular] ⇌ XYL [cytoplasm]

10. GLCXT
   GLCxt [extracellular] → GLC [cytoplasm]

11. GLUT5
   FRUxt [extracellular] → FRU [cytoplasm]

12. HPG14
   SLFxt [extracellular] → SLF [cytoplasm]

13. HPG16
   O2xt [extracellular] ⇌ O2 [cytoplasm]

14. HPG17
   CO2xt [extracellular] ⇌ CO2 [cytoplasm]

15. MBPTRA2
   FOURxt [extracellular] ⇌ FOUR [cytoplasm]

16. MBPTRA3
   ETHxt [extracellular] ⇌ ETH [cytoplasm]

17. NAMT
   NAMxt [extracellular] → NAM [cytoplasm]

18. OTRA12
   C140xt [extracellular] → C140 [cytoplasm]

19. OTRA13
   C160xt [extracellular] → C160 [cytoplasm]

20. OTRA14
   C161xt [extracellular] → C161 [cytoplasm]

21. OTRA15
   C180xt [extracellular] → C180 [cytoplasm]

22. OTRA16
   C181xt [extracellular] → C181 [cytoplasm]

23. OTRA18
   NAxt [extracellular] ⇌ HEXT [cytoplasm] + NA [cytoplasm]

24. PMTRA48
   ADNxt [extracellular] + HEXT [cytoplasm] → ADN [cytoplasm]

25. AATRA20
   MMETxt [extracellular] + HEXT [cytoplasm] → MMET [cytoplasm]

26. ALAXT
   ALAxt [extracellular] + HEXT [cytoplasm] → ALA [cytoplasm]

27. ALAOUT
   ALA [cytoplasm] → ALAxt [extracellular] + HEXT [cytoplasm]

28. ARGXT
   ARGxt [extracellular] + HEXT [cytoplasm] → ARG [cytoplasm]

29. ARGOUT
   ARG [cytoplasm] → ARGxt [extracellular] + HEXT [cytoplasm]

30. ASNXT
   ASNxt [extracellular] + HEXT [cytoplasm] → ASN [cytoplasm]

31. ASNOUT
   ASN [cytoplasm] → ASNxt [extracellular] + HEXT [cytoplasm]

32. ASPXT
   HEXT [cytoplasm] + ASPxt [extracellular] → ASP [cytoplasm]

33. ASPOUT
   ASP [cytoplasm] → HEXT [cytoplasm] + ASPxt [extracellular]

34. CARTRA10
   MALxt [extracellular] + HEXT [cytoplasm] ⇌ MAL [cytoplasm]

35. CARTRA11
   AKG [cytoplasm] + MALxt [extracellular] ⇌ MAL [cytoplasm] + AKGxt [extracellular]

36. OTRA17
   AKGxt [extracellular] + HEXT [cytoplasm] ⇌ AKG [cytoplasm]

37. CARTRA15
   FUCxt [extracellular] + HEXT [cytoplasm] ⇌ FUC [cytoplasm]

38. CARTRA16
   GLTLxt [extracellular] + HEXT [cytoplasm] → GLTL [cytoplasm]

39. CARTRA17
   GLTxt [extracellular] + HEXT [cytoplasm] → GLT [cytoplasm]

40. CARTRA18
   GLAMNxt [extracellular] + HEXT [cytoplasm] ⇌ GLAMN [cytoplasm]

41. CARTRA2
   GLACxt [extracellular] + HEXT [cytoplasm] → GLAC [cytoplasm]

42. CARTRA21
   MNTxt [extracellular] + HEXT [cytoplasm] → MNT [cytoplasm]

43. CARTRA22
   MELIxt [extracellular] + HEXT [cytoplasm] → MELI [cytoplasm]

44. CARTRA23
   NAGxt [extracellular] + HEXT [cytoplasm] → NAG [cytoplasm]

45. CARTRA24
   RMNxt [extracellular] + HEXT [cytoplasm] → RMN [cytoplasm]

46. CARTRA25
   RIBxt [extracellular] + HEXT [cytoplasm] → RIB [cytoplasm]

47. CARTRA26
   TRExt [extracellular] + HEXT [cytoplasm] → TRE [cytoplasm]

48. CARTRA4
   FRUxt [extracellular] + HEXT [cytoplasm] → FRU [cytoplasm]

49. CARTRA5
   MANxt [extracellular] + HEXT [cytoplasm] → MAN [cytoplasm]

50. CARTRA7
   MLTxt [extracellular] + HEXT [cytoplasm] → MLT [cytoplasm]

51. CARTRA9
   SUCxt [extracellular] + HEXT [cytoplasm] → SUC [cytoplasm]

52. CYSXT
   CYSxt [extracellular] + HEXT [cytoplasm] → CYS [cytoplasm]

53. CYSOUT
   CYS [cytoplasm] → CYSxt [extracellular] + HEXT [cytoplasm]

54. GLNXT
   GLNxt [extracellular] + HEXT [cytoplasm] → GLN [cytoplasm]

55. GLNOUT
   GLN [cytoplasm] → GLNxt [extracellular] + HEXT [cytoplasm]

56. GLUXT
   GLUxt [extracellular] + HEXT [cytoplasm] → GLU [cytoplasm]

57. GLUOUT
   GLU [cytoplasm] → GLUxt [extracellular] + HEXT [cytoplasm]

58. GLYXT
   GLYxt [extracellular] + HEXT [cytoplasm] → GLY [cytoplasm]

59. GLYOUT
   GLY [cytoplasm] → GLYxt [extracellular] + HEXT [cytoplasm]

60. HISXT
   HEXT [cytoplasm] + HISxt [extracellular] → HIS [cytoplasm]

61. HISOUT
   HIS [cytoplasm] → HEXT [cytoplasm] + HISxt [extracellular]

62. HPG11
   PTRSCxt [extracellular] + HEXT [cytoplasm] → PTRSC [cytoplasm]

63. HPG12
   HYXANxt [extracellular] + HEXT [cytoplasm] ⇌ HYXAN [cytoplasm]

64. HPG15
   PNTOxt [extracellular] + HEXT [cytoplasm] ⇌ PNTO [cytoplasm]

65. ILEXT
   HEXT [cytoplasm] + ILExt [extracellular] → ILE [cytoplasm]

66. ILEOUT
   ILE [cytoplasm] → HEXT [cytoplasm] + ILExt [extracellular]

67. LEUXT
   LEUxt [extracellular] + HEXT [cytoplasm] → LEU [cytoplasm]

68. LEUOUT
   LEU [cytoplasm] → LEUxt [extracellular] + HEXT [cytoplasm]

69. LYSXT
   LYSxt [extracellular] + HEXT [cytoplasm] → LYS [cytoplasm]

70. LYSOUT
   LYS [cytoplasm] → LYSxt [extracellular] + HEXT [cytoplasm]

71. MBPTRA1
   ACxt [extracellular] + HEXT [cytoplasm] ⇌ AC [cytoplasm]

72. MBPTRA4
   SUCCxt [extracellular] + HEXT [cytoplasm] ⇌ SUCC [cytoplasm]

73. METXT
   METxt [extracellular] + HEXT [cytoplasm] → MET [cytoplasm]

74. METOUT
   MET [cytoplasm] → METxt [extracellular] + HEXT [cytoplasm]

75. NPT1
   HEXT [cytoplasm] + PIxt [extracellular] ⇌ PI [cytoplasm]

76. OTRA10
   CITxt [extracellular] + HEXT [cytoplasm] ⇌ CIT [cytoplasm]

77. OTRA11
   HEXT [cytoplasm] + FUMxt [extracellular] ⇌ FUM [cytoplasm]

78. OTRA27
   THMxt [extracellular] + HEXT [cytoplasm] → THIAMIN [cytoplasm]

79. OTRA35
   THYxt [extracellular] ⇌ THY [cytoplasm] + HEXT [cytoplasm]

80. OTRA37
   BTxt [extracellular] + HEXT [cytoplasm] ⇌ BT [cytoplasm]

81. OTRA38
   AONAxt [extracellular] + HEXT [cytoplasm] ⇌ AONA [cytoplasm]

82. OTRA39
   DANNAxt [extracellular] + HEXT [cytoplasm] ⇌ DANNA [cytoplasm]

83. OTRA5
   Kxt [extracellular] + HEXT [cytoplasm] ⇌ K [cytoplasm]

84. PHEXT
   PHExt [extracellular] + HEXT [cytoplasm] → PHE [cytoplasm]

85. PHEOUT
   PHE [cytoplasm] → PHExt [extracellular] + HEXT [cytoplasm]

86. PMTRA1
   SAMxt [extracellular] + HEXT [cytoplasm] → SAM [cytoplasm]

87. PMTRA11
   SPRMDxt [extracellular] + HEXT [cytoplasm] → SPRMD [cytoplasm]

88. PMTRA12
   DIPEPxt [extracellular] + HEXT [cytoplasm] → DIPEP [cytoplasm]

89. PMTRA13
   OPEPxt [extracellular] + HEXT [cytoplasm] → OPEP [cytoplasm]

90. PMTRA14
   PEPTxt [extracellular] + HEXT [cytoplasm] → PEPT [cytoplasm]

91. PMTRA15
   URAxt [extracellular] + HEXT [cytoplasm] → URA [cytoplasm]

92. PMTRA16
   NMNxt [extracellular] + HEXT [cytoplasm] → NMN [cytoplasm]

93. PMTRA17
   CYTSxt [extracellular] + HEXT [cytoplasm] → CYTS [cytoplasm]

94. PMTRA18
   ADxt [extracellular] + HEXT [cytoplasm] → AD [cytoplasm]

95. PMTRA19
   GNxt [extracellular] + HEXT [cytoplasm] ⇌ GN [cytoplasm]

96. PMTRA2
   HEXT [cytoplasm] + GABAxt [extracellular] → GABA [cytoplasm]

97. PMTRA29
   ADNxt [extracellular] + HEXT [cytoplasm] → ADN [cytoplasm]

98. PMTRA30
   GSNxt [extracellular] + HEXT [cytoplasm] → GSN [cytoplasm]

99. PMTRA31
   URIxt [extracellular] + HEXT [cytoplasm] → URI [cytoplasm]

100. PMTRA32
   CYTDxt [extracellular] + HEXT [cytoplasm] → CYTD [cytoplasm]

101. PMTRA33
   INSxt [extracellular] + HEXT [cytoplasm] → INS [cytoplasm]

102. PMTRA34
   XTSINExt [extracellular] + HEXT [cytoplasm] → XTSINE [cytoplasm]

103. PMTRA35
   DTxt [extracellular] + HEXT [cytoplasm] → DT [cytoplasm]

104. PMTRA36
   DINxt [extracellular] + HEXT [cytoplasm] → DIN [cytoplasm]

105. PMTRA37
   DGxt [extracellular] + HEXT [cytoplasm] → DG [cytoplasm]

106. PMTRA38
   DAxt [extracellular] + HEXT [cytoplasm] → DA [cytoplasm]

107. PMTRA39
   DCxt [extracellular] + HEXT [cytoplasm] → DC [cytoplasm]

108. PMTRA40
   HEXT [cytoplasm] + DUxt [extracellular] → DU [cytoplasm]

109. PMTRA41
   ADNxt [extracellular] + HEXT [cytoplasm] → ADN [cytoplasm]

110. PMTRA5
   CHOxt [extracellular] + HEXT [cytoplasm] → MET [cytoplasm]

111. PMTRA51
   CYTDxt [extracellular] + HEXT [cytoplasm] → CYTD [cytoplasm]

112. PMTRA55
   DGxt [extracellular] + HEXT [cytoplasm] → DG [cytoplasm]

113. PMTRA6
   BIOxt [extracellular] + HEXT [cytoplasm] → BIO [cytoplasm]

114. PMTRA7
   ALAVxt [extracellular] + HEXT [cytoplasm] → ALAV [cytoplasm]

115. PMTRA8
   ORNxt [extracellular] + HEXT [cytoplasm] ⇌ ORN [cytoplasm]

116. PROXT
   PROxt [extracellular] + HEXT [cytoplasm] → PRO [cytoplasm]

117. PROOUT
   PRO [cytoplasm] → PROxt [extracellular] + HEXT [cytoplasm]

118. RIBFLAVXT
   RFLAVxt [extracellular] + HEXT [cytoplasm] → RIBFLAV [cytoplasm]

119. SERXT
   SERxt [extracellular] + HEXT [cytoplasm] → SER [cytoplasm]

120. SEROUT
   SER [cytoplasm] → SERxt [extracellular] + HEXT [cytoplasm]

121. SLC14A1
   UREAxt [extracellular] + 2 HEXT [cytoplasm] ⇌ Urea [cytoplasm]

122. SLC14A2
   Urea [cytoplasm] → UREAxt [extracellular] + 2 HEXT [cytoplasm]

123. SLC16A1
   PYRxt [extracellular] + HEXT [cytoplasm] ⇌ PYR [cytoplasm]

124. SLC16A1b
   LACxt [extracellular] + HEXT [cytoplasm] ⇌ LAC [cytoplasm]

125. THRXT
   THRxt [extracellular] + HEXT [cytoplasm] → THR [cytoplasm]

126. THROUT
   THR [cytoplasm] → THRxt [extracellular] + HEXT [cytoplasm]

127. TRPXT
   TRPxt [extracellular] + HEXT [cytoplasm] → TRP [cytoplasm]

128. TRPOUT
   TRP [cytoplasm] → TRPxt [extracellular] + HEXT [cytoplasm]

129. TYRXT
   TYRxt [extracellular] + HEXT [cytoplasm] → TYR [cytoplasm]

130. TYROUT
   TYR [cytoplasm] → TYRxt [extracellular] + HEXT [cytoplasm]

131. VALXT
   VALxt [extracellular] + HEXT [cytoplasm] → VAL [cytoplasm]

132. VALOUT
   VAL [cytoplasm] → VALxt [extracellular] + HEXT [cytoplasm]

133. OTRA25
   GLALxt [extracellular] ⇌ GLAL [cytoplasm]

134. OTRA26
   ACALxt [extracellular] ⇌ ACAL [cytoplasm]

135. OTRA30
   ATNxt [extracellular] ⇌ ATN [cytoplasm]

136. OTRA31
   ATTxt [extracellular] → ATT [cytoplasm]

137. OTRA32
   MTHNxt [extracellular] ⇌ MTHN [cytoplasm]

138. OTRA33
   PAPxt [extracellular] ⇌ PAP [cytoplasm]

139. OTRA34
   DTTPxt [extracellular] ⇌ DTTP [cytoplasm]

140. OTRA36
   GA6Pxt [extracellular] ⇌ GA6P [cytoplasm]

141. OTRA40
   OGTxt [extracellular] → OGT [cytoplasm]

142. OTRA41
   SPRMxt [extracellular] → SPRM [cytoplasm]

143. OTRA42
   PIMExt [extracellular] → PIME [cytoplasm]

144. OTRA45
   ERGOSTxt [extracellular] ⇌ ERGOST [cytoplasm]

145. OTRA46
   ZYMSTxt [extracellular] ⇌ ZYMST [cytoplasm]

146. PMTRA4
   CARxt [extracellular] ⇌ CAR [cytoplasm]

147. PMTRA60
   XANxt [extracellular] ⇌ XAN [cytoplasm]

148. RHBG
   NH3xt [extracellular] ⇌ NH3 [cytoplasm]

149. SLC19A1
   FOLxt [extracellular] → FOL [cytoplasm]

150. SLC5A7
   CHOxt [extracellular] → CHO [cytoplasm]

151. SMIT
   MYOIxt [extracellular] → MYOI [cytoplasm]

Subsystem: Transport